Citrate cycle (TCA cycle) - Pseudomonas sp. MRSN12121
KEGG pathway psem00020
Organism: Pseudomonas sp. MRSN12121 (Prokaryotes > Bacteria > other Gammaproteobacteria > Pseudomonas)
Projected from a reference pathway through KEGG orthologs, so not all of it need apply to this organism.
Class: Metabolism > Carbohydrate metabolism

The citrate cycle (TCA cycle, Krebs cycle) is an important aerobic pathway for the final steps of the oxidation of carbohydrates and fatty acids. The cycle starts with acetyl-CoA, the activated form of acetate, derived from glycolysis and pyruvate oxidation for carbohydrates and from beta oxidation of fatty acids. The two-carbon acetyl group in acetyl-CoA is transferred to the four-carbon compound of oxaloacetate to form the six-carbon compound of citrate. In a series of reactions two carbons in citrate are oxidized to CO2 and the reaction pathway supplies NADH for use in the oxidative phosphorylation and other metabolic processes. The pathway also supplies important precursor metabolites including 2-oxoglutarate. At the end of the cycle the remaining four-carbon part is transformed back to oxaloacetate. According to the genome sequence data, many organisms seem to lack genes for the full cycle, but contain genes for specific segments.

## Citrate cycle (TCA cycle, Krebs cycle) (module M00009, complete in this genome)
1. Acetyl-CoA + Oxaloacetate <=> Citrate. Citrate + CoA <=> Acetyl-CoA + H2O + Oxaloacetate (R00351, EC 2.3.3.1, 2.3.3.5). Catalysed by citrate synthase: gltA (TO66_08525); 2-methylcitrate synthase: TO66_09550.
2. Citrate <=> Isocitrate. Citrate <=> cis-Aconitate + H2O (R01325, EC 4.2.1.3). Catalysed by aconitate hydratase 2 / 2-methylisocitrate dehydratase: TO66_12885; aconitate hydratase A / 2-methylisocitrate dehydratase: TO66_09875. Then: Isocitrate <=> cis-Aconitate + H2O (R01900, EC 4.2.1.3). Catalysed by aconitate hydratase 2 / 2-methylisocitrate dehydratase: TO66_12885; aconitate hydratase A / 2-methylisocitrate dehydratase: TO66_09875. Alternatively: Citrate <=> Isocitrate (R01324, EC 4.2.1.3). Catalysed by aconitate hydratase 2 / 2-methylisocitrate dehydratase: TO66_12885; aconitate hydratase A / 2-methylisocitrate dehydratase: TO66_09875.
3. Isocitrate => 2-Oxoglutarate. Isocitrate + NADP+ <=> Oxalosuccinate + NADPH + H+ (R01899, EC 1.1.1.42). Catalysed by isocitrate dehydrogenase: TO66_20155, TO66_20160. Then: Oxalosuccinate <=> 2-Oxoglutarate + CO2 (R00268, EC 1.1.1.42). Catalysed by isocitrate dehydrogenase: TO66_20155, TO66_20160. Alternatively: Isocitrate + NADP+ <=> 2-Oxoglutarate + CO2 + NADPH + H+ (R00267, EC 1.1.1.42). Catalysed by isocitrate dehydrogenase: TO66_20155, TO66_20160.
4. 2-Oxoglutarate + Enzyme N6-(lipoyl)lysine => [Dihydrolipoyllysine-residue succinyltransferase] S-succinyldihydrolipoyllysine. 2-Oxoglutarate + Thiamin diphosphate <=> 3-Carboxy-1-hydroxypropyl-ThPP + CO2 (R00621, EC 1.2.4.2). Catalysed by 2-oxoglutarate dehydrogenase E1 component: TO66_08550. Then: 3-Carboxy-1-hydroxypropyl-ThPP + Enzyme N6-(lipoyl)lysine <=> [Dihydrolipoyllysine-residue succinyltransferase] S-succinyldihydrolipoyllysine + Thiamin diphosphate (R03316, EC 1.2.4.2). Catalysed by 2-oxoglutarate dehydrogenase E1 component: TO66_08550. Alternatively: 2-Oxoglutarate + Enzyme N6-(lipoyl)lysine <=> [Dihydrolipoyllysine-residue succinyltransferase] S-succinyldihydrolipoyllysine + CO2 (R01700, EC 1.2.4.2). Catalysed by 2-oxoglutarate dehydrogenase E1 component: TO66_08550.
5. [Dihydrolipoyllysine-residue succinyltransferase] S-succinyldihydrolipoyllysine <=> Succinyl-CoA + Enzyme N6-(dihydrolipoyl)lysine. Succinyl-CoA + Enzyme N6-(dihydrolipoyl)lysine <=> CoA + [Dihydrolipoyllysine-residue succinyltransferase] S-succinyldihydrolipoyllysine (R02570, EC 2.3.1.61). Catalysed by 2-oxoglutarate dehydrogenase E2 component (dihydrolipoamide succinyltransferase): TO66_08555.
6. Enzyme N6-(dihydrolipoyl)lysine <=> Enzyme N6-(lipoyl)lysine. Enzyme N6-(dihydrolipoyl)lysine + NAD+ <=> Enzyme N6-(lipoyl)lysine + NADH + H+ (R07618, EC 1.8.1.4). Catalysed by dihydrolipoyl dehydrogenase: TO66_08560, TO66_12325, TO66_31455.
7. Succinyl-CoA <=> Succinate. ATP + Succinate + CoA <=> ADP + Orthophosphate + Succinyl-CoA (R00405, EC 6.2.1.5). Catalysed by succinyl-CoA synthetase alpha subunit: TO66_08570; succinyl-CoA synthetase beta subunit: sucC (TO66_08565). Alternatively: Succinyl-CoA + Acetate <=> Acetyl-CoA + Succinate (R10343, EC 2.8.3.18). Catalysed by succinyl-CoA:acetate CoA-transferase: TO66_00560.
8. Succinate <=> Fumarate. Quinone + Succinate <=> Hydroquinone + Fumarate (R02164, EC 1.3.5.1). Catalysed by succinate dehydrogenase flavoprotein subunit: sdhA (TO66_08540); succinate dehydrogenase iron-sulfur subunit: sdhB (TO66_08545); succinate dehydrogenase cytochrome b subunit: TO66_08530; succinate dehydrogenase membrane anchor subunit: TO66_08535.
9. Fumarate <=> (S)-Malate. (S)-Malate <=> Fumarate + H2O (R01082, EC 4.2.1.2). Catalysed by fumarate hydratase, class I: TO66_24575; fumarate hydratase, class II: aspA (TO66_04665), TO66_22670.
10. (S)-Malate => Oxaloacetate. (S)-Malate + Quinone <=> Oxaloacetate + Hydroquinone (R00361, EC 1.1.5.4). Catalysed by malate dehydrogenase (quinone): TO66_26055.

## Pyruvate oxidation, pyruvate => acetyl-CoA (module M00307, complete in this genome)
1. Pyruvate + Thiamin diphosphate => 2-(alpha-Hydroxyethyl)thiamine diphosphate. Pyruvate + Thiamin diphosphate <=> 2-(alpha-Hydroxyethyl)thiamine diphosphate + CO2 (R00014, EC 1.2.4.1). Catalysed by pyruvate dehydrogenase E1 component: aceE (TO66_02430).
2. 2-(alpha-Hydroxyethyl)thiamine diphosphate + Enzyme N6-(lipoyl)lysine <=> [Dihydrolipoyllysine-residue acetyltransferase] S-acetyldihydrolipoyllysine + Thiamin diphosphate (R03270, EC 1.2.4.1). Catalysed by pyruvate dehydrogenase E1 component: aceE.
3. [Dihydrolipoyllysine-residue acetyltransferase] S-acetyldihydrolipoyllysine <=> Acetyl-CoA + Enzyme N6-(dihydrolipoyl)lysine. Acetyl-CoA + Enzyme N6-(dihydrolipoyl)lysine <=> CoA + [Dihydrolipoyllysine-residue acetyltransferase] S-acetyldihydrolipoyllysine (R02569, EC 2.3.1.12). Catalysed by pyruvate dehydrogenase E2 component (dihydrolipoyllysine-residue acetyltransferase): TO66_02425.
  Alternative to steps 1-3: Pyruvate => Acetyl-CoA. Pyruvate + CoA + NAD+ <=> Acetyl-CoA + CO2 + NADH + H+ (R00209, EC 1.2.1.104). Catalysed by pyruvate dehydrogenase E1 component: aceE; dihydrolipoyl dehydrogenase: TO66_08560, TO66_12325, TO66_31455; pyruvate dehydrogenase E2 component (dihydrolipoyllysine-residue acetyltransferase): TO66_02425.
4. Enzyme N6-(dihydrolipoyl)lysine <=> Enzyme N6-(lipoyl)lysine. Reaction R07618 (TO66_08560, TO66_12325, TO66_31455), as in step 6 of module M00009.

## Further reactions
  Oxaloacetate => Phosphoenolpyruvate. ATP + Oxaloacetate <=> ADP + Phosphoenolpyruvate + CO2 (R00341, EC 4.1.1.49). Catalysed by phosphoenolpyruvate carboxykinase (ATP): TO66_01470.
  Pyruvate => Oxaloacetate. ATP + Pyruvate + HCO3- <=> ADP + Orthophosphate + Oxaloacetate (R00344, EC 6.4.1.1). Catalysed by pyruvate carboxylase subunit A: TO66_31260; pyruvate carboxylase subunit B: TO66_31255.

## Modules complete in this genome
  Citrate cycle, first carbon oxidation, oxaloacetate => 2-oxoglutarate (M00010)
  Citrate cycle, second carbon oxidation, 2-oxoglutarate => oxaloacetate (M00011)
  Gluconeogenesis, oxaloacetate => fructose-6P (M00003)
  Citrate cycle (TCA cycle, Krebs cycle) (M00009)
  Pyruvate oxidation, pyruvate => acetyl-CoA (M00307)
  Methylcitrate cycle (M00982)
